One subsystem of Arabidopsis (sysbiolux/ISB705MetabolicNetworkModeling), a genome-scale metabolic model of Arabidopsis thaliana: 12 reactions and 10 genes.
The model file names no subsystems; reactions are grouped by the subsystem or pathway that their identifiers have in BiGG, VMH, KEGG or MetaCyc, so a group may be only a fragment of its pathway.

1. ketol-acid reductoisomerase
   (R)-2,3-Dihydroxy-3-methylbutanoate + NADP+ <=> 3-Hydroxy-3-methyl-2-oxobutanoic acid + NADPH
   Genes: AT3G58610

2. ketol-acid reductoisomerase
   (S)-2-Acetolactate <=> 3-Hydroxy-3-methyl-2-oxobutanoic acid

3. dehydratase family
   (R)-2,3-Dihydroxy-3-methylbutanoate => 3-Methyl-2-oxobutanoic acid + H2O_x
   Genes: AT3G23940

4. 2-isopropylmalate synthase, putative
   3-Methyl-2-oxobutanoic acid + Acetyl-CoA + H2O_x => (2S)-2-Isopropylmalate + CoA_x
   Genes: MAML-4 [AT1G18500] or IMS1 [AT1G74040] or MAM1 [AT5G23010] or IMS2 [AT5G23020]

5. 2-Isopropylmalate hydro-lyase
   (2S)-2-Isopropylmalate <=> 2-Isopropylmaleate + H2O_x
   Genes: AT2G43090

6. 3-Isopropylmalate hydro-lyase
   (2R,3S)-3-Isopropylmalate <=> 2-Isopropylmaleate + H2O_x
   Genes: AT2G43090 or IIL1 [AT4G13430]

7. ketol-acid reductoisomerase
   (R)-2,3-Dihydroxy-3-methylpentanoate + NADP+ <=> (R)-3-Hydroxy-3-methyl-2-oxopentanoate + H+_x + NADPH
   Genes: AT3G58610

8. 3-isopropylmalate dehydrogenase, chloroplast, putative
   (2R,3S)-3-Isopropylmalate + NAD+_x <=> (2S)-2-Isopropyl-3-oxosuccinate + H+_x + NADH_x
   Genes: IMD3 [AT1G31180] or IMD2 [AT1G80560]

9. 3-isopropylmalate dehydrogenase, chloroplast, putative
   2-Oxobutanoate + CO2 + H+_x + NADH_x <=> D-erythro-3-Methylmalate + NAD+_x
   Genes: IMD3 [AT1G31180]

10. non enzymatic reaction (spontaneous)
   (2S)-2-Isopropyl-3-oxosuccinate => 4-Methyl-2-oxopentanoate + CO2

11. ketol-acid reductoisomerase
   (S)-2-Aceto-2-hydroxybutanoate <=> (R)-3-Hydroxy-3-methyl-2-oxopentanoate

12. dehydratase family
   (R)-2,3-Dihydroxy-3-methylpentanoate => (S)-3-Methyl-2-oxopentanoic acid + H2O_x
   Genes: AT3G23940

Genes: MAML-4, IMS1, MAM1, IMS2, IMD3, IMD2, AT3G58610, AT3G23940, AT2G43090, IIL1

Subsystem: Valine, leucine and isoleucine biosynthesis